# 2-Oxocarboxylic acid metabolism - Planococcus rifietoensis
KEGG pathway prt01210
Organism: Planococcus rifietoensis (Prokaryotes > Bacteria > Bacilli > Planococcus)
Genes are placed on KEGG's reference pathway by orthology. The organism may not use every step.
Class: Pathway map

2-Oxocarboxylic acids, also called 2-oxo acids and alpha-keto acids, are the most elementary set of metabolites that includes pyruvate (2-oxopropanoate), 2-oxobutanoate, oxaloacetate (2-oxosuccinate) and 2-oxoglutarate. This diagram illustrates the architecture of chain extension and modification reaction modules for 2-oxocarboxylic acids. The chain extension module RM001 is a tricarboxylic pathway where acetyl-CoA derived carbon is used to extend the chain length by one. The chain modification modules RM002 (including RM032) and RM033, together with a reductive amination step (RC00006 or RC00036), generate basic and branched-chain amino acids, respectively. The modification module RM030 is used in the biosynthesis of glucosinolates, a class of plant secondary metabolites, for conversion to oxime followed by addition of thio-glucose moiety. Furthermore, the chain extension from 2-oxoadipate to 2-oxosuberate is followed by coenzyme B biosynthesis in methonogenic archaea.

Valine/isoleucine biosynthesis, pyruvate => valine / 2-oxobutanoate => isoleucine (module M00019, complete in this genome):
1) Pyruvate => (S)-2-Acetolactate. (S)-2-Acetolactate + CO2 <=> 2 Pyruvate (R00226, EC 2.2.1.6). Catalysed by acetolactate synthase I/II/III large subunit: AUC31_09685; acetolactate synthase I/III small subunit: AUC31_09680.
2) (S)-2-Acetolactate <=> 3-Hydroxy-3-methyl-2-oxobutanoic acid (R05071, EC 1.1.1.86). Catalysed by ketol-acid reductoisomerase: AUC31_09675.
3) 3-Hydroxy-3-methyl-2-oxobutanoic acid => (R)-2,3-Dihydroxy-3-methylbutanoate. (R)-2,3-Dihydroxy-3-methylbutanoate + NADP+ <=> 3-Hydroxy-3-methyl-2-oxobutanoic acid + NADPH + H+ (R04440, EC 1.1.1.86). Catalysed by ketol-acid reductoisomerase: AUC31_09675.
- Alternative to steps 2-3: (S)-2-Acetolactate => (R)-2,3-Dihydroxy-3-methylbutanoate. (R)-2,3-Dihydroxy-3-methylbutanoate + NADP+ <=> (S)-2-Acetolactate + NADPH + H+ (R04439, EC 1.1.1.86). Catalysed by ketol-acid reductoisomerase: AUC31_09675.
4) (R)-2,3-Dihydroxy-3-methylbutanoate => 3-Methyl-2-oxobutanoic acid. (R)-2,3-Dihydroxy-3-methylbutanoate <=> 3-Methyl-2-oxobutanoic acid + H2O (R04441, EC 4.2.1.9). Catalysed by dihydroxy-acid dehydratase: AUC31_05535.
5) 3-Methyl-2-oxobutanoic acid <=> L-Valine. L-Valine + 2-Oxoglutarate <=> 3-Methyl-2-oxobutanoic acid + L-Glutamate (R01214, EC 2.6.1.42). Catalysed by branched-chain amino acid aminotransferase: AUC31_09690, AUC31_10805.
6) New starting compound: 2-Oxobutanoate => (S)-2-Aceto-2-hydroxybutanoate. Pyruvate + 2-Oxobutanoate <=> (S)-2-Aceto-2-hydroxybutanoate + CO2 (R08648, EC 2.2.1.6). Catalysed by acetolactate synthase I/II/III large subunit: AUC31_09685; acetolactate synthase I/III small subunit: AUC31_09680.
7) (S)-2-Aceto-2-hydroxybutanoate <=> (R)-3-Hydroxy-3-methyl-2-oxopentanoate (R05069, EC 1.1.1.86). Catalysed by ketol-acid reductoisomerase: AUC31_09675.
8) (R)-3-Hydroxy-3-methyl-2-oxopentanoate => (R)-2,3-Dihydroxy-3-methylpentanoate. (R)-2,3-Dihydroxy-3-methylpentanoate + NADP+ <=> (R)-3-Hydroxy-3-methyl-2-oxopentanoate + NADPH + H+ (R05068, EC 1.1.1.86). Catalysed by ketol-acid reductoisomerase: AUC31_09675.
9) (R)-2,3-Dihydroxy-3-methylpentanoate => (S)-3-Methyl-2-oxopentanoic acid. (R)-2,3-Dihydroxy-3-methylpentanoate <=> (S)-3-Methyl-2-oxopentanoic acid + H2O (R05070, EC 4.2.1.9). Catalysed by dihydroxy-acid dehydratase: AUC31_05535.
10) (S)-3-Methyl-2-oxopentanoic acid <=> L-Isoleucine. L-Isoleucine + 2-Oxoglutarate <=> (S)-3-Methyl-2-oxopentanoic acid + L-Glutamate (R02199, EC 2.6.1.42). Catalysed by branched-chain amino acid aminotransferase: AUC31_09690, AUC31_10805.

Citrate cycle, first carbon oxidation, oxaloacetate => 2-oxoglutarate (module M00010, complete in this genome):
1) Oxaloacetate + Acetyl-CoA => Citrate. Citrate + CoA <=> Acetyl-CoA + H2O + Oxaloacetate (R00351, EC 2.3.3.1, 2.3.3.5). Catalysed by citrate synthase: AUC31_09410; 2-methylcitrate synthase: AUC31_01275, AUC31_03470.
2) Citrate => Isocitrate. Citrate <=> cis-Aconitate + H2O (R01325, EC 4.2.1.3). Catalysed by aconitate hydratase A / 2-methylisocitrate dehydratase: AUC31_01540. Then: Isocitrate <=> cis-Aconitate + H2O (R01900, EC 4.2.1.3). Catalysed by aconitate hydratase A / 2-methylisocitrate dehydratase: AUC31_01540. Alternatively: Citrate <=> Isocitrate (R01324, EC 4.2.1.3). Catalysed by aconitate hydratase A / 2-methylisocitrate dehydratase: AUC31_01540.
3) Isocitrate => 2-Oxoglutarate. Isocitrate + NADP+ <=> Oxalosuccinate + NADPH + H+ (R01899, EC 1.1.1.42). Catalysed by isocitrate dehydrogenase: AUC31_03465. Then: Oxalosuccinate <=> 2-Oxoglutarate + CO2 (R00268, EC 1.1.1.42). Catalysed by isocitrate dehydrogenase: AUC31_03465. Alternatively: Isocitrate + NADP+ <=> 2-Oxoglutarate + CO2 + NADPH + H+ (R00267, EC 1.1.1.42). Catalysed by isocitrate dehydrogenase: AUC31_03465.

Leucine biosynthesis, 2-oxoisovalerate => 2-oxoisocaproate (module M00432, complete in this genome):
1) 3-Methyl-2-oxobutanoic acid + Acetyl-CoA => alpha-Isopropylmalate. alpha-Isopropylmalate + CoA <=> Acetyl-CoA + 3-Methyl-2-oxobutanoic acid + H2O (R01213, EC 2.3.3.13). Catalysed by 2-isopropylmalate synthase: AUC31_09670.
2) alpha-Isopropylmalate => (2R,3S)-3-Isopropylmalate. alpha-Isopropylmalate <=> 2-Isopropylmaleate + H2O (R03968, EC 4.2.1.33). Catalysed by 3-isopropylmalate/(R)-2-methylmalate dehydratase large subunit: AUC31_09660, AUC31_11130; 3-isopropylmalate/(R)-2-methylmalate dehydratase small subunit: AUC31_09655, AUC31_11135. Then: (2R,3S)-3-Isopropylmalate <=> 2-Isopropylmaleate + H2O (R04001, EC 4.2.1.33). Catalysed by 3-isopropylmalate/(R)-2-methylmalate dehydratase large subunit: AUC31_09660, AUC31_11130; 3-isopropylmalate/(R)-2-methylmalate dehydratase small subunit: AUC31_09655, AUC31_11135.
3) (2R,3S)-3-Isopropylmalate => 4-Methyl-2-oxopentanoate. (2R,3S)-3-Isopropylmalate + NAD+ <=> (2S)-2-Isopropyl-3-oxosuccinate + NADH + H+ (R04426, EC 1.1.1.85). Catalysed by 3-isopropylmalate dehydrogenase: AUC31_09665. Then: 4-Methyl-2-oxopentanoate + CO2 <=> (2S)-2-Isopropyl-3-oxosuccinate (R01652). Non-enzymatic.

Isoleucine biosynthesis, pyruvate => 2-oxobutanoate (module M00535, partly present):
1) Pyruvate => (R)-2-Methylmalate. Reaction R07399. No gene is listed for this step.
2) (R)-2-Methylmalate => 2-Methylmaleate. (R)-2-Methylmalate <=> 2-Methylmaleate + H2O (R03896, EC 4.2.1.35). Catalysed by 3-isopropylmalate/(R)-2-methylmalate dehydratase large subunit: AUC31_09660, AUC31_11130; 3-isopropylmalate/(R)-2-methylmalate dehydratase small subunit: AUC31_09655, AUC31_11135.
3) 2-Methylmaleate => D-erythro-3-Methylmalate. 2-Methylmaleate + H2O <=> D-erythro-3-Methylmalate (R03898, EC 4.2.1.35). Catalysed by 3-isopropylmalate/(R)-2-methylmalate dehydratase large subunit: AUC31_09660, AUC31_11130; 3-isopropylmalate/(R)-2-methylmalate dehydratase small subunit: AUC31_09655, AUC31_11135.
4) D-erythro-3-Methylmalate => 2-Oxobutanoate. 2-Oxobutanoate + CO2 + NADH + H+ <=> D-erythro-3-Methylmalate + NAD+ (R00994, EC 1.1.1.85). Catalysed by 3-isopropylmalate dehydrogenase: AUC31_09665.

Further reactions:
- L-Aspartate => 4-Phospho-L-aspartate. ATP + L-Aspartate <=> ADP + 4-Phospho-L-aspartate (R00480, EC 2.7.2.4). Catalysed by aspartate kinase: AUC31_03250, AUC31_16035.
- 4-Phospho-L-aspartate => L-Aspartate 4-semialdehyde. L-Aspartate 4-semialdehyde + Orthophosphate + NADP+ <=> 4-Phospho-L-aspartate + NADPH + H+ (R02291, EC 1.2.1.11). Catalysed by aspartate-semialdehyde dehydrogenase: AUC31_00245.
- Links 2-Oxoglutarate + L-Phenylalanine and L-Glutamate + Phenylpyruvate. L-Phenylalanine + 2-Oxoglutarate <=> Phenylpyruvate + L-Glutamate (R00694, EC 2.6.1.1). Catalysed by aspartate aminotransferase: AUC31_00805.
- Links 2-Oxoglutarate + L-Tyrosine and L-Glutamate + 3-(4-Hydroxyphenyl)pyruvate. L-Tyrosine + 2-Oxoglutarate <=> 3-(4-Hydroxyphenyl)pyruvate + L-Glutamate (R00734, EC 2.6.1.1). Catalysed by aspartate aminotransferase: AUC31_00805.
- 2-Oxoglutarate => Succinyl-CoA. 2-Oxoglutarate + CoA + NAD+ <=> Succinyl-CoA + CO2 + NADH + H+ (R08549, EC 1.2.1.105). Catalysed by 2-oxoglutarate dehydrogenase E1 component: AUC31_01165; dihydrolipoyl dehydrogenase: AUC31_02110, AUC31_02275, AUC31_16745; 2-oxoglutarate dehydrogenase E2 component (dihydrolipoamide succinyltransferase): AUC31_01170.
- 2-Oxoadipate => Glutaryl-CoA. 2-Oxoadipate + CoA + NAD+ <=> Glutaryl-CoA + CO2 + NADH + H+ (R01933, EC 1.2.1.-). Catalysed by dihydrolipoyl dehydrogenase: AUC31_02110, AUC31_02275, AUC31_16745; 2-oxoglutarate dehydrogenase E2 component (dihydrolipoamide succinyltransferase): AUC31_01170.
- Pyruvate => Acetyl-CoA. Pyruvate + CoA + NAD+ <=> Acetyl-CoA + CO2 + NADH + H+ (R00209, EC 1.2.1.104). Catalysed by pyruvate dehydrogenase E1 component subunit alpha: AUC31_16730; pyruvate dehydrogenase E1 component subunit beta: AUC31_16735; dihydrolipoyl dehydrogenase: AUC31_02110, AUC31_02275, AUC31_16745; pyruvate dehydrogenase E2 component (dihydrolipoyllysine-residue acetyltransferase): AUC31_02115, AUC31_16740.
- 3-Methyl-2-oxobutanoic acid => 2-Methylpropanoyl-CoA. 3-Methyl-2-oxobutanoic acid + CoA + NAD+ <=> 2-Methylpropanoyl-CoA + CO2 + NADH + H+ (R01210, EC 1.2.1.25). Catalysed by 2-oxoisovalerate dehydrogenase E1 component subunit alpha: AUC31_02270; 2-oxoisovalerate dehydrogenase E1 component subunit beta: AUC31_02265; dihydrolipoyl dehydrogenase: AUC31_02110, AUC31_02275, AUC31_16745; 2-oxoisovalerate dehydrogenase E2 component (dihydrolipoyl transacylase): AUC31_02260.
- 2-Oxobutanoate <=> (S)-2-Aminobutanoate. (S)-2-Aminobutanoate + 2-Oxoglutarate <=> 2-Oxobutanoate + L-Glutamate (R10991, EC 2.6.1.42). Catalysed by branched-chain amino acid aminotransferase: AUC31_09690, AUC31_10805.
- (S)-3-Methyl-2-oxopentanoic acid => (S)-2-Methylbutanoyl-CoA. (S)-3-Methyl-2-oxopentanoic acid + CoA + NAD+ <=> (S)-2-Methylbutanoyl-CoA + CO2 + NADH + H+ (R03171, EC 1.2.1.25). Catalysed by 2-oxoisovalerate dehydrogenase E1 component subunit alpha: AUC31_02270; 2-oxoisovalerate dehydrogenase E1 component subunit beta: AUC31_02265; dihydrolipoyl dehydrogenase: AUC31_02110, AUC31_02275, AUC31_16745; 2-oxoisovalerate dehydrogenase E2 component (dihydrolipoyl transacylase): AUC31_02260.
- Oxaloacetate <=> L-Aspartate. L-Aspartate + 2-Oxoglutarate <=> Oxaloacetate + L-Glutamate (R00355, EC 2.6.1.1). Catalysed by aspartate aminotransferase: AUC31_00805.
- alpha-Isopropylmalate => (2R,3S)-3-Isopropylmalate. (2R,3S)-3-Isopropylmalate <=> alpha-Isopropylmalate (R10170, EC 4.2.1.33). Catalysed by 3-isopropylmalate/(R)-2-methylmalate dehydratase large subunit: AUC31_09660, AUC31_11130; 3-isopropylmalate/(R)-2-methylmalate dehydratase small subunit: AUC31_09655, AUC31_11135.
- (2R,3S)-3-Isopropylmalate => 4-Methyl-2-oxopentanoate. (2R,3S)-3-Isopropylmalate + NAD+ <=> 4-Methyl-2-oxopentanoate + CO2 + NADH + H+ (R10052, EC 1.1.1.85). Catalysed by 3-isopropylmalate dehydrogenase: AUC31_09665.
- 4-Methyl-2-oxopentanoate <=> L-Leucine. L-Leucine + 2-Oxoglutarate <=> 4-Methyl-2-oxopentanoate + L-Glutamate (R01090, EC 2.6.1.42). Catalysed by branched-chain amino acid aminotransferase: AUC31_09690, AUC31_10805.
- 4-Methyl-2-oxopentanoate => 3-Methylbutanoyl-CoA. 4-Methyl-2-oxopentanoate + CoA + NAD+ <=> 3-Methylbutanoyl-CoA + CO2 + NADH + H+ (R01651, EC 1.2.1.25). Catalysed by 2-oxoisovalerate dehydrogenase E1 component subunit alpha: AUC31_02270; 2-oxoisovalerate dehydrogenase E1 component subunit beta: AUC31_02265; dihydrolipoyl dehydrogenase: AUC31_02110, AUC31_02275, AUC31_16745; 2-oxoisovalerate dehydrogenase E2 component (dihydrolipoyl transacylase): AUC31_02260.
- 2-(2'-Methylthio)ethylmalic acid <=> 3-(2'-Methylthio)ethylmalic acid (R08620, EC 4.2.1.170). Catalysed by 3-isopropylmalate/(R)-2-methylmalate dehydratase large subunit: AUC31_09660, AUC31_11130.
- Links 2-Oxo-5-methylthiopentanoic acid and Homomethionine. 2-Oxo-5-methylthiopentanoic acid + L-Amino acid <=> Homomethionine + 2-Oxo acid (R08622, EC 2.6.1.-). Catalysed by branched-chain amino acid aminotransferase: AUC31_09690, AUC31_10805.
- 2-(3'-Methylthio)propylmalic acid <=> 3-(3'-Methylthio)propylmalic acid (R08624, EC 4.2.1.170). Catalysed by 3-isopropylmalate/(R)-2-methylmalate dehydratase large subunit: AUC31_09660, AUC31_11130.
- Links 2-Oxo-6-methylthiohexanoic acid and Dihomomethionine. 2-Oxo-6-methylthiohexanoic acid + L-Amino acid <=> Dihomomethionine + 2-Oxo acid (R08626, EC 2.6.1.-). Catalysed by branched-chain amino acid aminotransferase: AUC31_09690, AUC31_10805.
- 2-(4'-Methylthio)butylmalic acid <=> 3-(4'-Methylthio)butylmalic acid (R08628, EC 4.2.1.170). Catalysed by 3-isopropylmalate/(R)-2-methylmalate dehydratase large subunit: AUC31_09660, AUC31_11130.
- 2-(5'-Methylthio)pentylmalic acid <=> 3-(5'-Methylthio)pentylmalic acid (R08634, EC 4.2.1.170). Catalysed by 3-isopropylmalate/(R)-2-methylmalate dehydratase large subunit: AUC31_09660, AUC31_11130.
- 2-(6'-Methylthio)hexylmalic acid <=> 3-(6'-Methylthio)hexylmalic acid (R08641, EC 4.2.1.170). Catalysed by 3-isopropylmalate/(R)-2-methylmalate dehydratase large subunit: AUC31_09660, AUC31_11130.
- 2-(7'-Methylthio)heptylmalic acid <=> 3-(7'-Methylthio)heptylmalic acid (R08645, EC 4.2.1.170). Catalysed by 3-isopropylmalate/(R)-2-methylmalate dehydratase large subunit: AUC31_09660, AUC31_11130.

Modules complete in this genome:
- Valine/isoleucine biosynthesis, pyruvate => valine / 2-oxobutanoate => isoleucine (M00019)
- Citrate cycle, first carbon oxidation, oxaloacetate => 2-oxoglutarate (M00010)
- Citrate cycle, second carbon oxidation, 2-oxoglutarate => oxaloacetate (M00011)
- Leucine biosynthesis, 2-oxoisovalerate => 2-oxoisocaproate (M00432)
- Pyruvate oxidation, pyruvate => acetyl-CoA (M00307)
